One subsystem of output (mishakula-group/BioEMMA_article), a genome-scale metabolic model of an organism or community that the file does not name: 4 reactions and 11 genes.

- ATP + CoA + Ferulate -> PPi + H+ + AMP + Feruloyl-CoA in the cytosol. Ferulate:CoA ligase (AMP-forming) (EC 6.2.1.34), encoded by BJKHBEAE_00184 or BJKHBEAE_00287 or BJKHBEAE_01531. KEGG R02194; MetaNetX MNXR99582.
- ATP + CoA + (E)-Cinnamate -> PPi + H+ + AMP + Cinnamoyl-CoA in the cytosol. trans-Cinnamate:CoA ligase (AMP-forming) (EC 6.2.1.-, 6.2.1.12), encoded by BJKHBEAE_01531. KEGG R02255; MetaNetX MNXR107411.
- H2O + NAD + Vanillin -> 2 H+ + NADH + Vanillate in the cytosol. vanillin:NAD oxidoreductase (EC 1.2.1.67), encoded by BJKHBEAE_00715 or BJKHBEAE_02900 or BJKHBEAE_02964 or BJKHBEAE_03328 or BJKHBEAE_03393 or BJKHBEAE_03969 or BJKHBEAE_04001 or BJKHBEAE_04169. KEGG R05699; MetaNetX MNXR105208.
- H2O + NAD + Protocatechualdehyde <-> H+ + NADH + Protocatechuate in the cytosol. Vanillin: NAD oxidoreductase (34dhbald) (EC 1.2.1.67), encoded by BJKHBEAE_00715 or BJKHBEAE_02900 or BJKHBEAE_02964 or BJKHBEAE_03328 or BJKHBEAE_03393 or BJKHBEAE_03969 or BJKHBEAE_04001 or BJKHBEAE_04169.

Subsystem: 4-coumarate degradation (anaerobic)